SRR9206395.asm1 (Gibbons-Lab/2021_microbiome_course_data): Fatty acid activation
Organism: an organism or community that the file does not name
7 reactions and 6 genes.
The model file names no subsystems; reactions are grouped by the subsystem or pathway that their identifiers have in BiGG, VMH, KEGG or MetaCyc, so a group may be only a fragment of its pathway.

- ATP + CoA + Hexadecanoate (n-C16:0) -> AMP + Palmitoyl-CoA (n-C16:0CoA) + Diphosphate in the cytosol. Fatty acid  CoA ligase  hexadecanoate (EC 6.2.1.3), encoded by k141_24_38 or k141_25_414 or k141_39_16 or k141_39_417 or k141_40_51 or k141_59_53.
- ATP + CoA + Hexadecenoate (n-C16:1) -> AMP + Hexadecenoyl-CoA (n-C16:1CoA) + Diphosphate in the cytosol. Fatty acid  CoA ligase  hexadecenoate, encoded by k141_24_38 or k141_25_414 or k141_39_16 or k141_39_417 or k141_40_51 or k141_59_53.
- ATP + CoA + Octadecanoate (n-C18:0) -> AMP + Diphosphate + Stearoyl-CoA (n-C18:0CoA) in the cytosol. Fatty acid  CoA ligase  octadecanoate (EC 6.2.1.3), encoded by k141_25_414 or k141_39_16 or k141_39_417 or k141_40_51 or k141_59_53.
- ATP + CoA + Octadecenoate (n-C18:1) -> AMP + Octadecenoyl-CoA (n-C18:1CoA) + Diphosphate in the cytosol. Fatty acid  CoA ligase  octadecenoate, encoded by k141_24_38 or k141_25_414 or k141_39_16 or k141_39_417 or k141_40_51 or k141_59_53.
- ATP + CoA + Vaccenic acid -> AMP + Diphosphate + Vaccenyl coenzyme A in the cytosol. Fatty-acid--CoA ligase, encoded by k141_25_414 or k141_39_16 or k141_59_53.
- ATP + CoA + Linoleic acid (all cis C18:2) n-6 -> AMP + Linoleic coenzyme A + Diphosphate in the cytosol. Linoleic acid:CoA ligase (AMP-forming) (EC 6.2.1.3), encoded by k141_25_414 or k141_39_16 or k141_39_417 or k141_40_51 or k141_59_53.
- ATP + CoA + Octanoate (n-C8:0) -> AMP + Octanoyl-CoA (n-C8:0CoA) + Diphosphate in the cytosol. Fatty-acid--CoA ligase (octanoate) (EC 6.2.1.3), encoded by k141_25_414 or k141_39_16 or k141_39_417 or k141_40_51 or k141_59_53.

Genes: k141_24_38, k141_25_414, k141_39_16, k141_39_417, k141_40_51, k141_59_53